One subsystem of GCF_001424045 (apachecolab/GEM-Generation-Pipeline), a genome-scale metabolic model of an organism or community that the file does not name: 42 reactions and 21 genes.
The model file names no subsystems; reactions are grouped by the subsystem or pathway that their identifiers have in BiGG, VMH, KEGG or MetaCyc, so a group may be only a fragment of its pathway.

1. Acetyl-CoA acyltransferase (hexadecanoyl-CoA), (r)
   3-Oxooctadecanoyl-CoA + CoA ⇌ Acetyl-CoA + Palmitoyl-CoA (n-C16:0CoA)  (cytosol)
   Genes: WP_062595171.1

2. Acetyl-CoA C-acetyltransferase, EC 2.3.1.9
   2 Acetyl-CoA ⇌ Acetoacetyl-CoA + CoA  (cytosol)
   Genes: WP_062595171.1 or WP_062596356.1 or WP_062596814.1 or WP_062596880.1 or WP_062596908.1

3. 3-hydroxyacyl-CoA dehydrogenase (acetoacetyl-CoA), EC 1.1.1.35
   Acetoacetyl-CoA + H+ + NADH ⇌ (S)-3-Hydroxybutanoyl-CoA + NAD+  (cytosol)
   Genes: WP_062595665.1

4. 3-hydroxyacyl-CoA dehydratase (3-hydroxybutanoyl-CoA), EC 4.2.1.150, 4.2.1.17, 4.2.1.55
   (S)-3-Hydroxybutanoyl-CoA ⇌ Crotonoyl-CoA + H2O  (cytosol)
   Genes: WP_062594397.1 or WP_062596671.1

5. Acyl-CoA dehydrogenase (butanoyl-CoA)
   Crotonoyl-CoA + FADH2 → Butanoyl-CoA + FAD  (cytosol)
   Genes: WP_062594508.1

6. Acetyl-CoA C-acyltransferase (butanoyl-CoA) (r), EC 2.3.1.16, 2.3.1.9
   Acetyl-CoA + Butanoyl-CoA ⇌ 3-Oxohexanoyl-CoA + CoA  (cytosol)
   Genes: WP_062595171.1

7. 3-hydroxyacyl-CoA dehydrogenase (3-oxohexanoyl-CoA), EC 1.1.1.211, 1.1.1.35
   3-Oxohexanoyl-CoA + H+ + NADH ⇌ (S)-3-Hydroxyhexanoyl-CoA + NAD+  (cytosol)
   Genes: WP_062595665.1

8. 3-hydroxyacyl-CoA dehydratase (3-hydroxyhexanoyl-CoA), EC 4.2.1.17, 4.2.1.74
   (S)-3-Hydroxyhexanoyl-CoA ⇌ H2O + Trans-Hex-2-enoyl-CoA  (cytosol)
   Genes: WP_062594397.1 or WP_062596671.1

9. Acyl-CoA dehydrogenase (hexanoyl-CoA), EC 1.3.99.3
   FAD + Hexanoyl-CoA (n-C6:0CoA) ⇌ FADH2 + Trans-Hex-2-enoyl-CoA  (cytosol)
   Genes: WP_062594605.1

10. 3-hydroxyacyl-CoA dehydrogenase (acetoacetyl-CoA), EC 1.1.1.35
   (S)-3-Hydroxybutanoyl-CoA + NAD+ → Acetoacetyl-CoA + H+ + NADH  (cytosol)
   Genes: WP_062595665.1

11. Acetyl-CoA C-acyltransferase (hexanoyl-CoA) (r), EC 2.3.1.9
   Acetyl-CoA + Hexanoyl-CoA (n-C6:0CoA) ⇌ 3-Oxooctanoyl-CoA + CoA  (cytosol)
   Genes: WP_062595171.1

12. 3-hydroxyacyl-CoA dehydrogenase (3-oxooctanoyl-CoA), EC 1.1.1.211, 1.1.1.35
   3-Oxooctanoyl-CoA + H+ + NADH ⇌ (S)-3-Hydroxyoctanoyl-CoA + NAD+  (cytosol)
   Genes: WP_062595665.1

13. 3-hydroxyacyl-CoA dehydratase (3-hydroxyoctanoyl-CoA), EC 4.2.1.17, 4.2.1.74
   (S)-3-Hydroxyoctanoyl-CoA ⇌ H2O + Trans-Oct-2-enoyl-CoA  (cytosol)
   Genes: WP_062594397.1 or WP_062596671.1

14. Acyl-CoA dehydrogenase (octanoyl-CoA), EC 1.3.3.6, 1.3.8.7, 1.3.8.8, 1.3.99.-, 1.3.99.3
   FAD + Octanoyl-CoA (n-C8:0CoA) ⇌ FADH2 + Trans-Oct-2-enoyl-CoA  (cytosol)
   Genes: WP_062594605.1

15. Acetyl-CoA C-acyltransferase (octanoyl-CoA) (r), EC 2.3.1.16, 2.3.1.9
   Acetyl-CoA + Octanoyl-CoA (n-C8:0CoA) ⇌ 3-Oxodecanoyl-CoA + CoA  (cytosol)
   Genes: WP_062595171.1

16. 3-hydroxyacyl-CoA dehydrogenase (3-oxodecanoyl-CoA), EC 1.1.1.211, 1.1.1.35
   3-Oxodecanoyl-CoA + H+ + NADH ⇌ (S)-3-Hydroxydecanoyl-CoA + NAD+  (cytosol)
   Genes: WP_062595665.1

17. 3-hydroxyacyl-CoA dehydratase (3-hydroxydecanoyl-CoA), EC 4.2.1.17, 4.2.1.74
   (S)-3-Hydroxydecanoyl-CoA ⇌ Trans-Dec-2-enoyl-CoA + H2O  (cytosol)
   Genes: WP_062594397.1 or WP_062596671.1

18. Acyl-CoA dehydrogenase (decanoyl-CoA), EC 1.3.99.3
   Decanoyl-CoA (n-C10:0CoA) + FAD ⇌ Trans-Dec-2-enoyl-CoA + FADH2  (cytosol)
   Genes: WP_062594605.1

19. Acetyl-CoA C-acyltransferase (decanoyl-CoA) (r), EC 2.3.1.9
   Acetyl-CoA + Decanoyl-CoA (n-C10:0CoA) ⇌ 3-Oxododecanoyl-CoA + CoA  (cytosol)
   Genes: WP_062595171.1

20. 3-hydroxyacyl-CoA dehydrogenase (3-oxododecanoyl-CoA), EC 1.1.1.211, 1.1.1.35
   3-Oxododecanoyl-CoA + H+ + NADH ⇌ (S)-3-Hydroxydodecanoyl-CoA + NAD+  (cytosol)
   Genes: WP_062595665.1

21. 3-hydroxyacyl-CoA dehydratase (3-hydroxydodecanoyl-CoA), EC 4.2.1.17, 4.2.1.74
   (S)-3-Hydroxydodecanoyl-CoA ⇌ Trans-Dodec-2-enoyl-CoA + H2O  (cytosol)
   Genes: WP_062594397.1 or WP_062596671.1

22. Acyl-CoA dehydrogenase (dodecanoyl-CoA), EC 1.3.3.6, 1.3.8.7, 1.3.8.8, 1.3.99.-, 1.3.99.3
   Dodecanoyl-CoA (n-C12:0CoA) + FAD ⇌ Trans-Dodec-2-enoyl-CoA + FADH2  (cytosol)
   Genes: WP_062594605.1

23. Acetyl-CoA C-acyltransferase (dodecanoyl-CoA) (r), EC 2.3.1.16, 2.3.1.9
   Acetyl-CoA + Dodecanoyl-CoA (n-C12:0CoA) ⇌ 3-Oxotetradecanoyl-CoA + CoA  (cytosol)
   Genes: WP_062595171.1

24. 3-hydroxyacyl-CoA dehydrogenase (3-oxotetradecanoyl-CoA), EC 1.1.1.211, 1.1.1.35
   3-Oxotetradecanoyl-CoA + H+ + NADH ⇌ (S)-3-Hydroxytetradecanoyl-CoA + NAD+  (cytosol)
   Genes: WP_062595665.1

25. 3-hydroxyacyl-CoA dehydratase (3-hydroxytetradecanoyl-CoA), EC 4.2.1.17, 4.2.1.74
   (S)-3-Hydroxytetradecanoyl-CoA ⇌ H2O + Trans-Tetradec-2-enoyl-CoA  (cytosol)
   Genes: WP_062594397.1 or WP_062596671.1

26. Acyl-CoA dehydrogenase (tetradecanoyl-CoA), EC 1.3.3.6, 1.3.8.7, 1.3.8.8, 1.3.8.9, 1.3.99.-, 1.3.99.3
   FAD + Tetradecanoyl-CoA (n-C14:0CoA) ⇌ FADH2 + Trans-Tetradec-2-enoyl-CoA  (cytosol)
   Genes: WP_062594605.1

27. 3-cis-2-trans-enoyl-CoA isomerase, EC 5.3.3.8
   Tetradecenoyl-CoA (n-C14:1CoA) ⇌ Trans-Tetradec-2-enoyl-CoA  (cytosol)
   Genes: WP_062594397.1 or WP_062596671.1

28. Acetyl-CoA C-acyltransferase (tetradecanoyl-CoA) (r), EC 2.3.1.155, 2.3.1.16, 2.3.1.9
   Acetyl-CoA + Tetradecanoyl-CoA (n-C14:0CoA) ⇌ 3-Oxohexadecanoyl-CoA + CoA  (cytosol)
   Genes: WP_062595171.1

29. 3-hydroxyacyl-CoA dehydrogenase (3-oxohexadecanoyl-CoA), EC 1.1.1.211, 1.1.1.35
   3-Oxohexadecanoyl-CoA + H+ + NADH ⇌ (S)-3-Hydroxyhexadecanoyl-CoA + NAD+  (cytosol)
   Genes: WP_062595665.1

30. 3-hydroxyacyl-CoA dehydratase (3-hydroxyhexadecanoyl-CoA), EC 4.2.1.17, 4.2.1.74
   (S)-3-Hydroxyhexadecanoyl-CoA ⇌ H2O + Trans-Hexadec-2-enoyl-CoA  (cytosol)
   Genes: WP_062594397.1 or WP_062596671.1

31. Acyl-CoA dehydrogenase (hexadecanoyl-CoA), EC 1.3.3.6, 1.3.8.7, 1.3.8.8, 1.3.8.9, 1.3.99.-, 1.3.99.3
   FAD + Palmitoyl-CoA (n-C16:0CoA) ⇌ FADH2 + Trans-Hexadec-2-enoyl-CoA  (cytosol)
   Genes: WP_062595170.1

32. 3-cis-2-trans-enoyl-CoA isomerase, EC 5.3.3.8
   Hexadecenoyl-CoA (n-C16:1CoA) ⇌ Trans-Hexadec-2-enoyl-CoA  (cytosol)
   Genes: WP_062594397.1 or WP_062596671.1

33. Acetyl-CoA carboxylase, EC 6.4.1.2
   Acetyl-CoA + ATP + Bicarbonate → ADP + H+ + Malonyl CoA + Phosphate  (cytosol)
   Genes: WP_062593521.1 or WP_062595695.1 or WP_062596602.1 or WP_062596603.1 or WP_062596783.1 or (WP_062593521.1 and WP_062596602.1) or (WP_062593521.1 and WP_062596603.1) or (WP_062593521.1 and WP_062596783.1) or (WP_062596602.1 and WP_062596603.1) or (WP_062596602.1 and WP_062596783.1) or (WP_062596603.1 and WP_062596783.1) or (WP_062593521.1 and WP_062595695.1 and WP_062596603.1) or (WP_062595695.1 and WP_062596602.1 and WP_062596603.1) or (WP_062595695.1 and WP_062596603.1 and WP_062596746.1) or (WP_062593521.1 and WP_062595695.1 and WP_062596602.1 and WP_062596603.1)

34. Malonyl-CoA-ACP transacylase, EC 2.3.1.-, 2.3.1.0, 2.3.1.39, 2.3.1.85, 2.3.1.86
   Acyl carrier protein + Malonyl CoA ⇌ CoA + Malonyl-[acyl-carrier protein]  (cytosol)
   Genes: WP_062468856.1 or WP_062594841.1 or WP_132532573.1 or (WP_062468856.1 and WP_062594841.1)

35. Acetyl-CoA:oxalate CoA-transferase
   Acetyl-CoA + Oxalate ⇌ Acetate + Oxalyl-CoA  (cytosol)
   Genes: WP_082477411.1

36. Acetyl-CoA C-acyltransferase (3-oxovaleryl-CoA)
   Acetyl-CoA + Propanoyl-CoA ⇌ 3-Ocopentanoyl-CoA + CoA  (cytosol)
   Genes: WP_062595171.1

37. 3-hydroxyacyl-CoA dehydrogenase (3-hydroxyacyl-CoA dehydrogenase (3-oxovaleryl-CoA))
   3-Ocopentanoyl-CoA + H+ + NADH ⇌ 3-Hydroxypentoyl-CoA + NAD+  (cytosol)
   Genes: WP_062595665.1

38. 3-hydroxyacyl-CoA dehydratase (3-hydroxypentanoyl-CoA)
   3-Hydroxypentoyl-CoA ⇌ H2O + Pent-2-enoyl-CoA  (cytosol)
   Genes: WP_062594397.1 or WP_062596671.1

39. Acyl-CoA dehydrogenase (octadecanoyl-CoA)
   FAD + Stearoyl-CoA (n-C18:0CoA) ⇌ FADH2 + Trans-Octadec-2-enoyl-CoA  (cytosol)
   Genes: WP_062595170.1

40. 3-cis-2-trans-enoyl-CoA isomerase, EC 5.3.3.8
   Octadecenoyl-CoA (n-C18:1CoA) ⇌ Trans-Octadec-2-enoyl-CoA  (cytosol)
   Genes: WP_062594397.1 or WP_062596671.1

41. 3-hydroxyacyl-CoA dehydratase (3-hydroxyoctadecanoyl-CoA), EC 4.2.1.134, 4.2.1.17
   (S)-3-Hydroxyoctadecanoyl-CoA ⇌ H2O + Trans-Octadec-2-enoyl-CoA  (cytosol)
   Genes: WP_062594397.1 or WP_062596671.1

42. 3-hydroxyacyl-CoA dehydrogenase (3-oxooctadecanoyl-CoA), peroxisomal, EC 1.1.1.35
   3-Oxooctadecanoyl-CoA + H+ + NADH ⇌ (S)-3-Hydroxyoctadecanoyl-CoA + NAD+  (cytosol)
   Genes: WP_062595665.1

Genes: WP_062595171.1, WP_062596356.1, WP_062596814.1, WP_062596880.1, WP_062596908.1, WP_062593521.1, WP_062595695.1, WP_062596602.1, WP_062596603.1, WP_062596783.1, WP_062596746.1, WP_062594508.1, WP_062594605.1, WP_062595170.1, WP_082477411.1, WP_062594397.1, WP_062596671.1, WP_062595665.1, WP_062468856.1, WP_062594841.1, WP_132532573.1

Subsystem: Membrane Lipid Metabolism